One subsystem of AGORA2 Candidatus Pelagibacter sp IMCC9063, a genome-scale metabolic model of Candidatus Pelagibacter sp IMCC9063, version 2.01: 20 reactions and 19 genes.

reaction | equation | compartment | EC | gene rule | PMID
alcohol dehydrogenase (ethanol) | Ethanol + NAD+ <-> Acetaldehyde + H+ + NADH | cytosol | 1.1.1.1, 1.1.1.71 | SAR11G3_RS00800 | -
Aldehyde Dehydrogenase (Acetaldehyde, NAD) | Acetaldehyde + H2O + NAD+ -> Acetate + 2 H+ + NADH | cytosol | 1.2.1.3, 1.2.1.5 | SAR11G3_RS06230 or SAR11G3_RS00805 or SAR11G3_RS03985 | -
Acetyl Coenzyme A Synthetase | Acetate + ATP + CoA -> Acetyl-CoA + AMP + Diphosphate | cytosol | 6.2.1.1 | SAR11G3_RS01740 or SAR11G3_RS04175 | -
pyruvate dehydrogenase (dihydrolipoamide) reversible | S-Acetyldihydrolipoamide + CoA <-> Acetyl-CoA + dihydrolipoamide | cytosol | 2.3.1.12 | SAR11G3_RS02905 | -
pyruvate dehydrogenase (dihydrolipoamide dehydrogenase) | dihydrolipoamide + NAD+ -> H+ + lipoamide + NADH | cytosol | 1.8.1.4 | SAR11G3_RS02245 | -
aldehyde dehydrogenase D glyceraldehyde NAD | D-Glyceraldehyde + H2O + NAD+ -> D-glycerate + 2 H+ + NADH | cytosol | - | SAR11G3_RS06230 or SAR11G3_RS00805 or SAR11G3_RS03985 | -
Enolase | D-Glycerate 2-phosphate <-> H2O + Phosphoenolpyruvate | cytosol | 4.2.1.11 | SAR11G3_RS04955 | -
Fructose-Bisphosphate Aldolase | D-Fructose 1,6-bisphosphate <-> Dihydroxyacetone phosphate + Glyceraldehyde 3-phosphate | cytosol | 4.1.2.13 | SAR11G3_RS06800 | -
Triose-Phosphate Isomerase | Dihydroxyacetone phosphate <-> Glyceraldehyde 3-phosphate | cytosol | 5.3.1.1 | - | -
Glyceraldehyde-3-Phosphate Dehydrogenase | Glyceraldehyde 3-phosphate + NAD+ + phosphate <-> 3-Phospho-D-glyceroyl phosphate + H+ + NADH | cytosol | 1.2.1.12, 1.2.1.59 | SAR11G3_RS06790 | -
Phosphoglycerate Kinase | 3-Phospho-D-glycerate + ATP <-> 3-Phospho-D-glyceroyl phosphate + ADP | cytosol | 2.7.2.3 | SAR11G3_RS06795 | -
Fructose-Bisphosphatase | D-Fructose 1,6-bisphosphate + H2O -> D-Fructose 6-phosphate + phosphate | cytosol | 3.1.3.11 | SAR11G3_RS05260 | -
beta-D-Glucose 6-phosphate ketol-isomerase | beta-D-glucose 6-phosphate <-> D-Fructose 6-phosphate | cytosol | 5.3.1.9 | SAR11G3_RS03050 | -
Glucose-6-Phosphate Isomerase | D-Glucose 6-phosphate <-> D-Fructose 6-phosphate | cytosol | 5.3.1.9 | SAR11G3_RS03050 | -
L-Lactate Dehydrogenase | L-lactate + NAD+ <-> H+ + NADH + Pyruvate | cytosol | 1.1.1.27 | SAR11G3_RS02080 | -
Pyruvate,phosphate dikinase. | ATP + phosphate + Pyruvate -> AMP + H+ + Phosphoenolpyruvate + Diphosphate | cytosol | 2.7.9.1 | SAR11G3_RS04650 | -
phosphoenolpyruvate synthase | ATP + H2O + Pyruvate -> AMP + 2 H+ + Phosphoenolpyruvate + phosphate | cytosol | 2.7.9.2 | SAR11G3_RS00550 or SAR11G3_RS00555 | -
Phosphoglycerate Mutase | D-Glycerate 2-phosphate <-> 3-Phospho-D-glycerate | cytosol | 5.4.2.1, 5.4.2.11, 5.4.2.12 | SAR11G3_RS01390 | -
Phosphoglucomutase | D-Glucose 1-phosphate <-> D-Glucose 6-phosphate | cytosol | 5.4.2.2, 5.4.2.5, 5.4.2.8 | - | -
alpha-D-Glucose 6-phosphate ketol-isomerase | D-Glucose 6-phosphate <-> beta-D-glucose 6-phosphate | cytosol | 5.3.1.9 | SAR11G3_RS03050 | -

Subsystem: Glycolysis/gluconeogenesis